Reactions with no subsystem in an organism or community that the file does not name
Subsystem of 1496.2747.PATRIC.KEGGprot.bhi (csbl/cdifficile_diet_interactions), a genome-scale metabolic model of an organism or community that the file does not name. It holds 104 reactions and 189 genes.
Identifiers like cdf:CD630_01300 are KEGG genes, often of other species, which seem to stand in for this genome's matching genes.

- Selenomethionine + H2O + ATP <=> Se-Adenosylselenomethionine + Phosphate + PPi + H+ in the cytosol. Atp:L-Selenomethione S-Adenosyltransferase (EC 2.5.1.6), encoded by cdf:CD630_01300.
- 2 GTP <=> cdiGMP + 2 PPi + 2 H+ in the cytosol. Pled (EC 2.7.7.65), encoded by mmaz:MmTuc01_3093 or apai:APAC_1791 or cthd:CDO33_10005 or wen:wHa_01880 or cpaf:C6V80_04745 or mbu:Mbur_1899 or aell:AELL_1564 or ome:OLMES_3581 or gpa:GPA_18190 or emt:CPZ25_011810 or acp:A2cp1_2397 or kst:KSMBR1_1896 or ddf:DEFDS_0740 or afl:Aflv_1936 or rpg:MA5_02515 or aar:Acear_0873 or mev:Metev_1159 or pht:BLM14_10260 or dei:C4375_17490 or tjr:TherJR_1765 or pdc:CDIF630_00650 or ahs:AHALO_2094 or mpz:Marpi_0688 or ful:C4N20_05215 or mgm:Mmc1_2943 or pcar:PC2016_2763 or csq:CSCA_1944 or ptn:PTRA_a3180 or mbu:Mbur_2108 or orm:HTY61_05640 or ahs:AHALO_0538 or arc:ABLL_1602 or hebr:AEBR_0662 or mpy:Mpsy_3013 or brn:D1F64_13535 or mls:MSLAZ_1145 or mfz:AOB57_012800 or mlg:CWB41_12510 or clj:CLJU_c28290 or taf:THA_710 or pseg:D3H65_14115 or mzi:HWN40_06070 or mpli:E1742_00420 or sul:SYO3AOP1_1477 or nap:C3L23_05350 or nap:C3L23_00405 or gtl:EP073_00665.
- H2O + cdiGMP <=> 5'-Phosphoguanylyl(3'->5')guanosine + H+ in the cytosol. Phosphodiesterase (Misleading) (EC 3.1.4.52), encoded by cko:CKO_00437 or vas:GT360_09370 or kna:B0W47_00965 or ksc:CD178_02739 or enr:H650_10540 or esc:Entcl_0775 or pzu:PHZ_c0552.
- H2S2O3 + O-Acetyl-L-serine + trdrd <=> Acetate + Sulfite + L-Cysteine + trdox + H+ in the cytosol. O3-Acetyl-L-serine acetate-lyase (adding hydrogen sulfide) (EC 2.5.1.47, 2.5.1.49), encoded by cdf:CD630_15940 or pfla:Pflav_073950 or cdf:CD630_16650 or cdf:CD630_18250.
- Citrate <=> Acetate + Oxaloacetate in the cytosol. Citrate Oxaloacetate-Lyase (Forming Acetate From The Pro-S Carboxymethyl Group Of Citrate) (EC 4.1.3.6), encoded by rhb:NY08_5174.
- 3 H2O + NADP + H2S <=> NADPH + 5 H+ + Sulfite in the cytosol. Hydrogen Sulfide Nadp Oxidoreductase, encoded by cdf:CD630_22310 or cdf:CD630_22320 or tsh:Tsac_1655 or cdf:CD630_22330.
- ATP + L-Tyrosine + L-Cysteine + 1-deoxy-D-xylulose5-phosphate => 4-Hydroxy-benzylalcohol + H2O + CO2 + PPi + AMP + L-Alanine + 2 H+ + 4-Methyl-5--2-phosphoethyl-thiazole in the cytosol. thiazole phosphate synthesis, no gene assigned.
- N-Acetylmuramoyl-Ala + H2O <=> N-Acetyl-D-muramoate + L-Alanine in the cytosol. N-Acetylmuramoyl-Ala amidohydrolase (EC 3.5.1.28), encoded by cdf:CD630_07840 or carg:RSJ17_10895 or bacq:DOE78_23035 or cdf:CD630_09720 or cth:Cthe_0605 or cdf:CD630_35630 or scp:HMPREF0833_11374 or csq:CSCA_5254 or pdc:CDIF630_03047 or cdf:CD630_27840 or micg:GJV80_20440 or cno:NT01CX_2157 or dtn:DTL3_1149 or cdc:CD196_2625 or coh:EAV92_05330 or ctyk:CTK_C04630 or pek:FFJ24_018405 or ctyk:CTK_C04620 or meku:HUW50_01510 or eat:EAT1b_2208 or pdc:CDIF630_02416 or cbk:CLL_A3205 or aqt:FN924_06715 or cpo:COPRO5265_1143 or aur:HMPREF9243_1865 or roc:HF520_02550 or cdf:CD630_01060 or bacy:QF06_16205 or cdf:CD630_18980 or cdrk:B9W14_18950 or phx:KGNDJEFE_00736 or cbol:CGC65_22710 or pdc:CDIF630_03024.
- 0.5 L-Leucine + 0.5 L-Alanine + 0.25 L-Arginine + 0.5 L-Asparagine + 0.5 L-Aspartate + 0.05 L-Cysteine + 0.25 L-Glutamine + 0.5 L-Glutamate + 0.5 Glycine + 0.05 L-Histidine + 0.5 L-Isoleucine + 0.5 L-Lysine + 0.25 L-Methionine + 0.5 L-Phenylalanine + 0.25 L-Proline + 0.5 L-Serine + 0.5 L-Threonine + 0.05 L-Tryptophan + 0.25 L-Tyrosine + 0.5 L-Valine + H2O + 20 ATP => Protein biosynthesis + 20 ADP + 20 Phosphate in the cytosol. Protein biosynthesis, no gene assigned.
- 0.4 Protein biosynthesis + 0.15 RNA transcription + 0.05 DNA replication + 0.05 Lipid + 0.2 Cell Wall polymer + 0.2 Cofactor Pool + 20 H2O + 20 ATP => Biomass + 20 ADP + 20 Phosphate in the cytosol. Biomass Reaction, no gene assigned.
- 4-Hydroxy-benzylalcohol + NAD <=> NADH + H+ + p-Hydroxybenzaldehyde in the cytosol. 4-hydroxy-benzyl-alcohol dehydrogenase, no gene assigned.
- CO2 + H+ + Succinyl-CoA + Reducedferredoxin <=> CoA + 2-Oxoglutarate + Oxidizedferredoxin in the cytosol. 2-oxoglutarate synthase (EC 1.2.7.3), encoded by pdc:CDIF630_02671 or cdf:CD630_01160 or cdf:CD630_01150 or cdf:CD630_01170 or cdf:CD630_21980 or pfu:PF1771 or pdc:CDIF630_02672 or pdc:CDIF630_02669 or cdf:CD630_21970 or pdc:CDIF630_02431 or cdf:CD630_01180 or pdc:CDIF630_02670 or cdf:CD630_21991.
- Monocarboxylic acid amide + H2O <=> Carboxylic acid + NH3 in the cytosol. Monocarboxylic acid amide amidohydrolase (EC 3.5.1.4), encoded by lagg:B0E33_10030 or fbt:D770_25305 or vei:Veis_0353.
- Adenosine 3-5-bisphosphate + H2O => Phosphate + AMP in the cytosol. 3'(2'),5'-BISPHOSPHATE-NUCLEOTIDASE-RXN (EC 3.1.3.7), encoded by txy:Thexy_1257 or dal:Dalk_2742 or pdf:CD630DERM_13110 or kst:KSMBR1_2007 or oho:Oweho_1258.
- Cyanoglycoside + H2O <=> Cyanohydrin + D-Glucose in the cytosol. Cyanoglycoside glucohydrolase (EC 3.2.1.21), encoded by noa:BKM31_32915 or now:GBF35_11770 or lxy:O159_27230.
- Galactose + D-Glucose => LACT + H2O in the cytosol. B-Galactosidase (EC 3.2.1.108, 3.2.1.23), encoded by mbas:ALGA_0699.
- Adenylylselenate + ATP <=> 3'-Phosphoadenylylselenate + ADP + H+ in the cytosol. ATP:adenylylsulfate 3'-phosphotransferase (EC 2.7.1.25), encoded by siw:GH266_22410 or cace:CACET_c13400 or age:AA314_06455 or azz:DEW08_13305 or dvn:HQ394_03370.
- (2Z,6Z,10Z,14Z,18Z,22Z,26Z,30Z,34E,38E)-3,7,11,15,19,23,27,31,35,39,43-undecamethyltetratetraconta-2,6,10,14,18,22,26,30,34,38,42-undecaen-1-yl phosphate + UDP-glucose <=> alpha-D-Glucopyranosyl-diphospho-ditrans,octacis-undecaprenol + UMP in the cytosol. UDP-glucose:ditrans,octacis-undecaprenyl-phosphate glucose phosphotransferase (EC 2.7.8.31), encoded by pbor:BSF38_00473.
- 2 S-Adenosyl-L-methionine + Cobalt-precorrin 6B <=> Cobalt-precorrin 8 + CO2 + 2 S-Adenosyl-homocysteine + H+ in the cytosol. precorrin-6Y C5,15-methyltransferase (decarboxylating) (EC 2.1.1.132), encoded by cdf:CD630_34280 or mfs:MFS40622_0928 or cdf:CD630_34270.
- tRNA uridine + C15812 + ATP <=> tRNA containing s2U + C15811 + PPi + AMP in the cytosol. [enzyme]-S-sulfanylcysteine:tRNA-uridine sulfurtransferase(ATP-hydrolysing) (EC 2.8.1.4), encoded by pdc:CDIF630_01434 or rxy:Rxyl_1354.
- Base Q + tRNA guanine <=> tRNA queuine + Guanine in the cytosol. tRNA-guanine:queuine tRNA-ribosyltransferase (EC 2.4.2.29), encoded by psf:PSE_3210 or cdf:CD630_28020.
- Dihydrolipoamide + NAD <=> NADH + H+ + Lipoamide in the cytosol. Dihydrolipoamide Dehydrogenase (EC 1.8.1.4), encoded by cdf:CD630_07230 or cdf:CD630_00390.
- 3-Methyl-2-oxobutanoate + Lipoamide + H+ => S-(2-Methylpropionyl)-dihydrolipoamide + CO2 in the cytosol. 3-Methyl-2-Oxobutanoate:Lipoamide Oxidoreductase(Decarboxylating And Acceptor-2-Methylpropanoylating) (EC 1.2.4.4), encoded by vbs:EGM51_15505.
- 2-Oxo-3-methylvalerate + H+ + Lipoamide <=> S-(2-Methylbutanoyl)-dihydrolipoamide + CO2 in the cytosol. 2-oxoisovalerate dehydrogenase, putative / 3-methyl-2-oxobutanoate dehydrogenase, putative / branched-chain alpha-keto acid dehydrogenase E1 alpha subunit, putative (EC 1.2.4.4), encoded by vbs:EGM51_15505.
- Pyruvate + H+ + Lipoamide => S-Acetyldihydrolipoamide + CO2 in the cytosol. PYRUVATEDECARB-RXN (EC 1.2.4.1), encoded by lhf:JCM16775_0837 or lgo:JCM16774_1759.
- Purine + Ribose 1-phosphate => Nebularine + Phosphate in the cytosol. Purine-Nucleoside:Phosphate Ribosyltransferase (EC 2.4.2.1), encoded by ols:Olsu_1422 or cdf:CD630_12240.
- cellobiose 6-phoshate + H2O <=> beta-D-Glucose + beta-D-Glucose 6-phosphate in the cytosol. 6-Phospho-Beta-D-Glucosyl-(1->4)-D-Glucose 6-Phosphoglucohydrolase (EC 3.2.1.86), encoded by cdf:CD630_30960 or cdf:CD630_28820 or cdf:CD630_08180 or cdf:CD630_31150 or cdf:CD630_31300 or cdf:CD630_31240 or cdf:CD630_30950 or cdf:CD630_31360 or cdf:CD630_03890 or pdc:CDIF630_03362.
- ATP + D-Fructose <=> ADP + H+ + D-fructose-6-phosphate in the cytosol. Fructokinase (EC 2.7.1.1, 2.7.1.4), encoded by cdf:CD630_18060.
- Vitamin K + NADH + H+ <=> Reduced Vitamin K + NAD in the cytosol. NADH:(quinone-acceptor) oxidoreductase (EC 1.6.5.2), encoded by mhi:Mhar_2273 or dto:TOL2_C35980 or cdf:CD630_08100 or dwd:DSCW_49790 or rpj:N234_36945 or pdc:CDIF630_01622 or bbp:BBPR_1114 or dat:HRM2_16600.
- tRNA with a 3' cytidine + CTP <=> tRNA with a 3' CC + PPi + H+ in the cytosol. CTP:tRNA cytidylyltransferase (EC 2.7.7.72), encoded by cdf:CD630_24660 or taci:TDSAC_1224 or carg:RSJ17_11065.
- tRNA with a 3' CC + ATP <=> tRNA with a 3' CCA end + PPi + H+ in the cytosol. ATP:tRNA adenylyltransferase (EC 2.7.7.72), encoded by cdf:CD630_24660 or taci:TDSAC_1224 or carg:RSJ17_11065.
- ATP + N-Acetyl-beta-D-glucosamine <=> 2-acetamido-2-deoxy-1-O-phosphonato-alpha-D-glucopyranose + ADP + H+ in the cytosol. ATP:N-acetyl-D-glucosamine 1-phosphotransferase (EC 2.7.1.162), encoded by mro:MROS_1678 or rtr:RTCIAT899_CH00165.
- 5beta-Cholestane-3alpha,7alpha,26-triol + NAD <=> 3alpha,7alpha-Dihydroxy-5beta-cholestan-26-al + NADH + H+ in the cytosol. rxn03282 (EC 1.1.1.1), encoded by toc:Toce_0214 or pfu:PF0075.
- H2O + NAD + 3alpha,7alpha-Dihydroxy-5beta-cholestan-26-al <=> 3alpha,7alpha-Dihydroxy-5beta-cholestanate + NADH + 2 H+ in the cytosol. 3alpha,7alpha-Dihydroxy-5beta-cholestan-26-al:NAD+ oxidoreductase (EC 1.2.1.3), encoded by cdf:CD630_22060.
- dTDPglucose <=> dTDP-galactose in the cytosol. dTDPglucose 4-epimerase (EC 5.1.3.2), encoded by cdc:CD196_2555.
- Citrate <=> Isocitrate in the cytosol. Aconitate Hydratase, Glyoxysome (EC 4.2.1.3), encoded by cdf:CD630_08330.
- Diphthine + ATP + NH3 <=> Diphthamide + ADP + Phosphate + H+ in the cytosol. Diphthine:ammonia ligase (ADP-forming) (EC 6.3.1.14, 6.3.2.22), encoded by pdc:CDIF630_01578.
- 2 Obtusifoliol + 2 NADPH + 3 O2 => 2 delta8,14 -Sterol + 2 H2O + 2 NADP + 2 Formate + 4 H+ in the cytosol. Sterol Nadph Oxygen Oxidoreductase 14 Methyl Cleaving, encoded by mmob:F6R98_20975.
- 2 Lanosterol + 2 NADPH + 3 O2 => 2 4,4-Dimethyl-5alpha-cholesta-8,14,24-trien-3beta-ol + 2 H2O + 2 NADP + 2 Formate + 4 H+ in the cytosol. Lanosterol Nadph Oxygen Oxidoreductase 14 Methyl Cleaving, encoded by mmob:F6R98_20975.
- Se-Adenosylselenohomocysteine + H2O <=> Selenohomocysteine + Adenosine in the cytosol. Se-Adenosylselenohomocysteine hydrolase (EC 3.3.1.1), encoded by prg:RB151_009590.
- H2O + NAD + UDP-glucose => UDPglucuronate + NADH + 4 H+ in the cytosol. Udp Glucose Nad 6 Oxidoreductase, encoded by cdf:CD630_27710 or lrm:LRC_01090.
- NAD + 4-(Phosphonooxy)-threonine => NADH + CO2 + 3-Amino-2-oxopropyl phosphate in the cytosol. 4-(phosphonooxy)threonine:NAD oxidoreductase (EC 1.1.1.262), encoded by rhj:HZY79_12550.
- H2O + 2 NAD + L-Histidinol <=> 2 NADH + 3 H+ + L-Histidine in the cytosol. Histidinol dehydrogenase (EC 1.1.1.23), encoded by cdf:CD630_15820.
- Se-Methylselenocysteine + (5-L-Glutamyl)-peptide <=> 5-L-Glutamyl-Se-methylselenocysteine + Peptide in the cytosol. (5-L-Glutamyl)-Peptide:Se-Methylselenocysteine 5-Glutamyltransferase (EC 2.3.2.2), encoded by cdf:CD630_15340.
- Leukotriene C4 + H2O <=> LTD4 + 2-Aminoglutaric acid in the cytosol. gamma-glutamyltranspeptidase family protein (EC 2.3.2.2), encoded by cdf:CD630_15340.
- 2-Aminoglutaric acid + H+ + L-3-Cyanoalanine => gamma-Glutamyl-3-aminopropiononitrile + H2O + CO2 in the cytosol. Gamma Glutamyl Beta Aminopropiononitrile Amidohydrolase, encoded by cdf:CD630_15340.
- 2-Hydroxyethyl-ThPP + 2-Oxobutyrate <=> 2-Aceto-2-hydroxybutanoate + TPP in the cytosol. (S)-2-Aceto-2-hydroxybutanoate pyruvate-lyase (carboxylating) (EC 2.2.1.6), encoded by cdf:CD630_15660.
- Pyruvate + 2-Hydroxyethyl-ThPP <=> TPP + ALCTT in the cytosol. 2-Acetolactate pyruvate-lyase (carboxylating) (EC 2.2.1.6), encoded by cdf:CD630_15660.
- Methanol + H2O2 => Formaldehyde + 2 H2O in the cytosol. Methanol Hydrogen Peroxide Oxidoreductase (EC 1.11.1.21, 1.11.1.6, 1.11.1.7), encoded by rsa:RSal33209_0845.
- 2-Propyn-1-al + H2O + NAD <=> Propynoate + NADH + 2 H+ in the cytosol. 2-Propyn-1-al:NAD+ oxidoreductase (EC 1.2.1.3), encoded by cdf:CD630_22060.
- [Protein]-L-serine + UDP-N-acetylglucosamine <=> [Protein]-3-O-(N-acetyl-D-glucosaminyl)-L-serine + UDP in the cytosol. UDP-N-acetyl-D-glucosamine:protein-O-beta-N-acetyl-D-glucosaminyl transferase (EC 2.4.1.255), encoded by aba:Acid345_4728.
- H+ + 5 PRPP + 3 Quinolinate => 6 PPi + 13 CO + 3 Nicotinate ribonucleotide in the cytosol. Nicotinate Nucleotide Pyrophosphate Phosphoribosyltransferase Carboxylating, encoded by pdc:CDIF630_02610.
- Corrinoid + Acetyl-CoA + 2 H+ <=> Methylcorrinoid + CoA + CO in the cytosol. acetyl-CoA:corrinoid protein O-acetyltransferase (EC 2.3.1.169), encoded by cdf:CD630_07280.
- CDP-1,2-dihexadecanoylglycerol + H2O <=> CMP + H+ + 1,2-dihexadecanoyl-sn-glycerol 3-phosphate in the cytosol. CDP-Diacylglycerol pyrophostatase (n-C16:0) (EC 3.6.1.26), no gene assigned.
- 1,2-dihexadecanoyl-sn-glycerol 3-phosphate + H2O <=> 2-hexadecanoyl-sn-glycerol 3-phosphate + H+ + Palmitate in the cytosol. Phospholipase A1 (phosphatidate, n-C16:0) (periplasm) (EC 3.1.1.32), no gene assigned.
- H2O + 2-hexadecanoyl-sn-glycerol 3-phosphate <=> 2 H+ + Glycerol-3-phosphate + Palmitate in the cytosol. Lysophospholipase L2 (2-acylglycerophosphotidate, n-C16:0) (EC 3.1.1.5), no gene assigned.
- 2-tetradecanoyl-sn-glycerol 3-phosphate + H2O <=> Myristic acid + 2 H+ + Glycerol-3-phosphate in the cytosol. Lysophospholipase L2 (2-acylglycerophosphotidate, n-C14:0) (EC 3.1.1.5), no gene assigned.
- 1-octadecanoyl-sn-glycerol 3-phosphate + H2O <=> H+ + Glycerol-3-phosphate + ocdca in the cytosol. Lysophospholipase L1 (2-acylglycerophosphotidate, n-C18:0) (periplasm) (EC 3.1.1.5), no gene assigned.
- CDP-1,2-ditetradecanoylglycerol + Glycerol-3-phosphate <=> Phosphatidylglycerophosphate ditetradecanoyl + CMP in the cytosol. Phosphatidylglycerol synthase (n-C14:0) (EC 2.7.8.5), no gene assigned.
- 0.005 Phosphatidylglycerophosphate ditetradecanoyl + 0.005 Phosphatidylglycerophosphate dihexadecanoyl + 0.005 Phosphatidylglycerol dioctadecanoyl + 0.005 Diglucosyl-1,2 dipalmitoylglycerol + 0.005 Diglucosyl-1,2 dimyristoylglycerol + 0.005 Monoglucosyl-1,2 dipalmitoylglycerol + 0.005 Monoglucosyl-1,2 dimyristoylglycerol => Lipid in the cytosol. Lipid composition, no gene assigned.
- Glycerol-3-phosphate + CDP-1,2-dihexadecanoylglycerol <=> Phosphatidylglycerophosphate dihexadecanoyl + CMP in the cytosol. Phosphatidylglycerol synthase (n-C16:0) (EC 2.7.8.5), no gene assigned.
- H2O + 1,2-dioctadecanoyl-sn-glycerol 3-phosphate <=> 2 H+ + ocdca + 1-octadecanoyl-sn-glycerol 3-phosphate in the cytosol. Phospholipase A2 (phosphatidate, n-C18:0) (periplasm) (EC 3.1.1.4), no gene assigned.
- 1,2-ditetradecanoyl-sn-glycerol 3-phosphate + H2O <=> H+ + Myristic acid + 2-tetradecanoyl-sn-glycerol 3-phosphate in the cytosol. Phospholipase A1 (phosphatidate, n-C14:0) (periplasm) (EC 3.1.1.32), no gene assigned.
- 1,2-Diacyl-sn-glycerol dihexadecanoyl + ATP <=> ADP + 1,2-dihexadecanoyl-sn-glycerol 3-phosphate in the cytosol. diacylglycerol kinase (n-C16:0) (EC 2.7.1.107), no gene assigned.
- 3 O2 + 6 H+ + ProtoporphyrinogenIX <=> 6 H2O + Protoporphyrin in the cytosol. Protoporphyrinogen oxidase (EC 1.3.3.4), no gene assigned.
- 3 Fumarate + ProtoporphyrinogenIX <=> 3 Succinate + Protoporphyrin in the cytosol. protoporphyrinogen oxidase (anaerobic) (EC 1.3.3.4), no gene assigned.
- H2O + AIR => 2 Formate + 4 H+ + 4-Amino-5-phosphomethyl-2-methylpyrimidine in the cytosol. 4-amino-2-methyl-5-phosphomethylpyrimidine synthetase, no gene assigned.
- 1,2-Diacyl-sn-glycerol ditetradecanoyl + UDP-glucose <=> Monoglucosyl-1,2 dimyristoylglycerol + UDP in the cytosol. myristoyl-UDP-glucosyltransferase (monoglucosyl), no gene assigned.
- UDP-glucose + Monoglucosyl-1,2 dimyristoylglycerol <=> Diglucosyl-1,2 dimyristoylglycerol + UDP in the cytosol. myristoyl-UDP-glucosyltransferase (diglucosyl), no gene assigned.
- 0.5 CTP + 0.5 UTP + 2 ATP + 0.5 GTP + H2O => RNA transcription + 2 ADP + 2 Phosphate + PPi in the cytosol. RNA transcription, no gene assigned.
- dATP + 0.5 dCTP + TTP + 0.5 dGTP + 4 ATP + H2O => DNA replication + 4 ADP + 4 Phosphate + PPi in the cytosol. DNA replication, no gene assigned.
- Undecaprenyl-diphospho-N-acetylmuramoyl-(N-acetylglucosamine)-L-alanyl-gamma-D-glutamyl-L-lysyl-D-alanyl-D-alanine + Undecaprenyl-diphospho-N-acetylmuramoyl--N-acetylglucosamine-L-ala-D-glu-meso-2-6-diaminopimeloyl-D-ala-D-ala + 4 ATP + H2O => generic peptidoglycan (mass) + Bactoprenyl diphosphate + 0.5 D-Alanine + 4 ADP + 4 Phosphate in the cytosol. Peptidoglycan synthesis, no gene assigned.
- 0.05 Teichoic acid + 1.5 generic peptidoglycan (mass) => Cell Wall polymer in the cytosol. Gram positive cell wall biosynthesis, no gene assigned.
- Fenchyl alcohol + NAD + H+ <=> (R)-(+)-Citronellal + NADH in the cytosol. alcohol dehydrogenase [NAD(P)+] (EC 1.1.1.71), no gene assigned.
- H2O + NAD + (R)-(+)-Citronellal <=> NADH + Decanoate in the cytosol. Aldehyde Dehydrogenase [Nad(P)+] (EC 1.2.1.5), no gene assigned.
- N-Acetyl-beta-D-mannosaminyl-1,4-N-acetyl-D- glucosaminyldiphosphoundecaprenol + CDPglycerol => CMP + Teichoic acid in the cytosol. Teichoic acid biosynthesis, no gene assigned.
- Mevalonic acid + UTP <=> UDP + H+ + 5-phosphomevalonate in the cytosol. mevalonate kinase (utp), no gene assigned.
- H2O [extracellular] + ATP [cytosol] + 2 K+ [extracellular] + 3 Na+ [extracellular] <=> ADP [cytosol] + Phosphate [cytosol] + H+ [cytosol] + 2 K+ [cytosol] + 3 Na+ [cytosol]. Sodium Pump (EC 3.6.3.9, 7.2.2.l), no gene assigned.
- ATP + 1,2-Diacyl-sn-glycerol ditetradecanoyl <=> ADP + 1,2-ditetradecanoyl-sn-glycerol 3-phosphate in the cytosol. diacylglycerol kinase (n-C14:0) (EC 2.7.1.107), no gene assigned.
- CDP-1,2-ditetradecanoylglycerol + H2O <=> CMP + H+ + 1,2-ditetradecanoyl-sn-glycerol 3-phosphate in the cytosol. CDP-Diacylglycerol pyrophostatase (n-C14:0) (EC 3.6.1.26), no gene assigned.
- UDP-glucose + 1,2-Diacyl-sn-glycerol dihexadecanoyl <=> Monoglucosyl-1,2 dipalmitoylglycerol + UDP in the cytosol. palmitoyl-UDP-glucosyltransferase (monoglucosyl), no gene assigned.
- UDP-glucose + Monoglucosyl-1,2 dipalmitoylglycerol <=> Diglucosyl-1,2 dipalmitoylglycerol + UDP in the cytosol. palmitoyl-UDP-glucosyltransferase (diglucosyl), no gene assigned.
- ATP + Deoxycytidine => H+ + dCMP + dGDP in the cytosol. Deoxycytidine kinase (EC 2.7.1.74), no gene assigned.
- NADH-P-OR-NOP + O2 + 2 H+ + ABEE <=> NAD(P)+ + H2O + CO2 + p-Aminophenol in the cytosol. 4-Aminobenzoate Hydroxylase (EC 1.14.13.27), no gene assigned.
- O2 + 2 H+ + 4-Hydroxybenzoate + NADH-P-OR-NOP <=> H2O + CO2 + Quinol + NAD(P)+ in the cytosol. 4-Hydroxybenzoate,Nad(P)H:Oxygen Oxidoreductase (1-Hydroxylating, Decarboxylating) (EC 1.14.13.64), no gene assigned.
- 40 H2O + 40 ATP + N2 + 12 Reduced-ferredoxins <=> 40 ADP + 40 Phosphate + 2 NH3 + 26 H+ + 3 H2 + 12 Oxidized-ferredoxins in the cytosol. rxn41598_c (EC 1.18.6.2), no gene assigned.
- neryl cation <=> alpha-terpinyl cation + H2 in the cytosol. RXN-11281, no gene assigned.
- Isopentenyldiphosphate + DMAPP + H2 <=> PPi + 4 H+ + neryl diphosphate in the cytosol. RXN-11289, no gene assigned.
- neryl diphosphate + 3 H+ <=> neryl cation + PPi in the cytosol. RXN-11280, no gene assigned.
- alpha-terpinyl cation <=> (-)-beta-Phellandrene + H+ in the cytosol. RXN-11287, no gene assigned.
- H2CO3 + Holo-[carboxylase] + ATP <=> Carboxybiotin-carboxyl-carrier protein + ADP + Phosphate + H+ in the cytosol. biotin carboxylase (EC 6.3.4.14), encoded by cdf:CD630_19380.
- Acetyl-CoA + Carboxybiotin-carboxyl-carrier protein <=> Malonyl-CoA + Holo-[carboxylase] in the cytosol. Acetyl-Coa Carboxylase (Biotin-Dependent) (EC 6.4.1.2), encoded by cdf:CD630_19370 or cdf:CD630_19360.
- 16 NADPH + Acetyl-CoA + 23 H+ + 8 Malonyl-CoA => 7 H2O + 16 NADP + 9 CoA + 8 CO2 + ocdca in the cytosol. B-Ketoacyl Synthetase (Octadecanoate), no gene assigned.
- 15 NADPH + Acetyl-CoA + 22 H+ + 8 Malonyl-CoA <=> octadecenoate + 7 H2O + 15 NADP + 9 CoA + 8 CO2 in the cytosol. b-ketoacyl synthetase (n-C18:1), no gene assigned.
- 8 H2O + ATP + 8 NAD + 9 CoA + 7 FAD + octadecenoate <=> 8 NADH + PPi + AMP + 9 Acetyl-CoA + 9 H+ + 7 FADH2 in the cytosol. Fatty acid oxidation (octadecenoate), no gene assigned.
- 14 NADPH + Acetyl-CoA + 20 H+ + 7 Malonyl-CoA => 6 H2O + 14 NADP + 8 CoA + 7 CO2 + Palmitate in the cytosol. B-Ketoacyl Synthetase (Palmitate, N-C16:0), no gene assigned.
- 0.005 Mn2+ + 0.005 Na+ + 0.005 K+ + 0.005 BIOT + 0.005 PAN + 0.005 Pyridoxol + 0.005 Folate + 0.005 Nicotinamide + 0.005 ABEE + 0.005 Riboflavin + 0.005 Thiamin + 0.005 Co2+ + 0.005 Mg + 0.005 Ca2+ + 0.005 Fe2+ + 0.005 Cl- + 0.005 Acetyl-CoA + 0.0005 CoA + 0.0005 FAD + 0.005 NAD + 0.005 NADH + 0.005 NADP + 0.005 NADPH + 0.005 ATP + 0.005 ADP + 0.5 Phosphate + 0.005 PPi + 0.005 GTP + 0.005 GDP => Cofactor Pool in the cytosol. Cofactor Pool, no gene assigned.
- 12 NADPH + Acetyl-CoA + 17 H+ + 6 Malonyl-CoA => 5 H2O + 12 NADP + 7 CoA + 6 CO2 + Myristic acid in the cytosol. b-ketoacyl synthetase (n-C14:0), no gene assigned.
- 6 NADPH + Acetyl-CoA + 8 H+ + 3 Malonyl-CoA => 2 H2O + 6 NADP + 4 CoA + 3 CO2 + octanoate in the cytosol. fatty acid synthase (n-C8:0), lumped reaction, no gene assigned.
- octanoate + 2 NADPH + 3 H+ + Malonyl-CoA => Decanoate + H2O + 2 NADP + CoA + CO2 in the cytosol. fatty acid synthase (n-C10:0), no gene assigned.
- 4 Cytochrome c2+ + O2 + 4 H+ <=> 4 Cytochrome c3+ + 2 H2O in the cytosol. Cytochrome C Oxidase (EC 1.7.2.1, 1.9.3.1), encoded by hhy:Halhy_4875.
- H2O + Nitrite + 2 Cytochrome c3+ <=> Nitrate + 3 H+ + 2 Cytochrome c2+ in the cytosol. Nitrite:(acceptor) oxidoreductase (EC 1.7.99.4), encoded by bkw:BkAM31D_01130.
- cardiolipin tetraoctadecanoyl + H2O <=> 1,2-dioctadecanoyl-sn-glycerol 3-phosphate + Phosphatidylglycerol dioctadecanoyl in the cytosol. cardiolipin hydrolase (periplasm, n-C18:0), no gene assigned.
- 2 Phosphatidylglycerol dioctadecanoyl <=> Glycerol + cardiolipin tetraoctadecanoyl in the cytosol. cardiolipin synthase (periplasmic, n-C18:0), no gene assigned.

Genes: cdf:CD630_01300, mmaz:MmTuc01_3093, apai:APAC_1791, cthd:CDO33_10005, wen:wHa_01880, cpaf:C6V80_04745, mbu:Mbur_1899, aell:AELL_1564, ome:OLMES_3581, gpa:GPA_18190, emt:CPZ25_011810, acp:A2cp1_2397, kst:KSMBR1_1896, ddf:DEFDS_0740, afl:Aflv_1936, rpg:MA5_02515, aar:Acear_0873, mev:Metev_1159, pht:BLM14_10260, dei:C4375_17490, tjr:TherJR_1765, pdc:CDIF630_00650, ahs:AHALO_2094, mpz:Marpi_0688, ful:C4N20_05215, mgm:Mmc1_2943, pcar:PC2016_2763, csq:CSCA_1944, ptn:PTRA_a3180, mbu:Mbur_2108, orm:HTY61_05640, ahs:AHALO_0538, arc:ABLL_1602, hebr:AEBR_0662, mpy:Mpsy_3013, brn:D1F64_13535, mls:MSLAZ_1145, mfz:AOB57_012800, mlg:CWB41_12510, clj:CLJU_c28290, taf:THA_710, pseg:D3H65_14115, mzi:HWN40_06070, mpli:E1742_00420, sul:SYO3AOP1_1477, nap:C3L23_05350, nap:C3L23_00405, gtl:EP073_00665, cdf:CD630_15940, pfla:Pflav_073950, cdf:CD630_16650, cdf:CD630_18250, pdc:CDIF630_02671, cdf:CD630_01160, cdf:CD630_01150, cdf:CD630_01170, cdf:CD630_21980, pfu:PF1771, pdc:CDIF630_02672, pdc:CDIF630_02669, cdf:CD630_21970, pdc:CDIF630_02431, cdf:CD630_01180, pdc:CDIF630_02670, cdf:CD630_21991, cdf:CD630_07840, carg:RSJ17_10895, bacq:DOE78_23035, cdf:CD630_09720, cth:Cthe_0605, cdf:CD630_35630, scp:HMPREF0833_11374, csq:CSCA_5254, pdc:CDIF630_03047, cdf:CD630_27840, micg:GJV80_20440, cno:NT01CX_2157, dtn:DTL3_1149, cdc:CD196_2625, coh:EAV92_05330, ctyk:CTK_C04630, pek:FFJ24_018405, ctyk:CTK_C04620, meku:HUW50_01510, eat:EAT1b_2208, pdc:CDIF630_02416, cbk:CLL_A3205, aqt:FN924_06715, cpo:COPRO5265_1143, aur:HMPREF9243_1865, roc:HF520_02550, cdf:CD630_01060, bacy:QF06_16205, cdf:CD630_18980, cdrk:B9W14_18950, phx:KGNDJEFE_00736, cbol:CGC65_22710, pdc:CDIF630_03024, cko:CKO_00437, vas:GT360_09370, kna:B0W47_00965, ksc:CD178_02739, enr:H650_10540, esc:Entcl_0775, pzu:PHZ_c0552, lagg:B0E33_10030, fbt:D770_25305, vei:Veis_0353, txy:Thexy_1257, dal:Dalk_2742, pdf:CD630DERM_13110, kst:KSMBR1_2007, oho:Oweho_1258, noa:BKM31_32915, now:GBF35_11770, lxy:O159_27230, siw:GH266_22410, cace:CACET_c13400, age:AA314_06455, azz:DEW08_13305, dvn:HQ394_03370, pbor:BSF38_00473, cdf:CD630_34280, mfs:MFS40622_0928, cdf:CD630_34270, vbs:EGM51_15505, rhb:NY08_5174, cdf:CD630_19380, pdc:CDIF630_01434, rxy:Rxyl_1354, cdf:CD630_19370, cdf:CD630_19360, psf:PSE_3210, cdf:CD630_28020, cdf:CD630_07230, cdf:CD630_00390, ols:Olsu_1422, cdf:CD630_12240, cdf:CD630_30960, cdf:CD630_28820, cdf:CD630_08180, cdf:CD630_31150, cdf:CD630_31300, cdf:CD630_31240, cdf:CD630_30950, cdf:CD630_31360, cdf:CD630_03890, pdc:CDIF630_03362, cdf:CD630_18060, mhi:Mhar_2273, dto:TOL2_C35980, cdf:CD630_08100, dwd:DSCW_49790, rpj:N234_36945, pdc:CDIF630_01622, bbp:BBPR_1114, dat:HRM2_16600, cdf:CD630_24660, taci:TDSAC_1224, carg:RSJ17_11065, mro:MROS_1678, rtr:RTCIAT899_CH00165, hhy:Halhy_4875, cdf:CD630_22310, cdf:CD630_22320, tsh:Tsac_1655, cdf:CD630_22330, lhf:JCM16775_0837, lgo:JCM16774_1759, toc:Toce_0214, pfu:PF0075, cdc:CD196_2555, cdf:CD630_07280, cdf:CD630_08330, pdc:CDIF630_01578, mmob:F6R98_20975, prg:RB151_009590, cdf:CD630_27710, lrm:LRC_01090, rhj:HZY79_12550, cdf:CD630_15820, cdf:CD630_15340, cdf:CD630_15660, rsa:RSal33209_0845, bkw:BkAM31D_01130, cdf:CD630_22060, aba:Acid345_4728, pdc:CDIF630_02610, mbas:ALGA_0699